Alternate Carbon Metabolism in an organism or community that the file does not name
Subsystem of 120 (SBRG/bigg_models), a genome-scale metabolic model of an organism or community that the file does not name. It holds 171 reactions and 149 genes.

reaction | equation | compartment | EC | gene rule | PMID
Arabinose-5-phosphate isomerase | D-Ribulose 5-phosphate <=> D-Arabinose 5-phosphate | cytosol | 5.3.1.13 | c3957 or c3262 | -
Alpha-amylase | 1,4-alpha-D-glucan => Maltohexaose | cytosol | - | c2342 | -
Amylomaltase (maltohexaose) | Maltohexaose + Maltose => D-Glucose + Maltoheptaose | cytosol | 2.4.1.25 | c4193 | -
D-glucose O-acetyltransferase | Acetyl-CoA + D-Glucose <=> CoA + 6-Acetyl-D-glucose | cytosol | 2.3.1.79 | c0577 | -
Xylose isomerase | D-Glucose <=> D-Fructose | cytosol | 5.3.1.5 | c4385 | -
Hexokinase (D-fructose:ATP) | ATP + D-Fructose => H+ + ADP + D-Fructose 6-phosphate | cytosol | 2.7.1.1, 2.7.1.4 | c0503 | -
Allulose 6-phosphate epimerase | Allulose 6-phosphate <=> D-Fructose 6-phosphate | cytosol | 5.1.3, 5.1.3.- | c5091 | -
D-fructose 6-phosphate phosphatase | H2O + D-Fructose 6-phosphate => D-Fructose + Phosphate | cytosol | - | c0907 | -
Mannitol-1-phosphate 5-dehydrogenase | NAD+ + D-Mannitol 1-phosphate <=> H+ + D-Fructose 6-phosphate + NADH | cytosol | 1.1.1.17 | c4417 | -
Mannose-6-phosphate isomerase | D-Mannose 6-phosphate <=> D-Fructose 6-phosphate | cytosol | 5.3.1.8 | c2005 | -
Sorbitol-6-phosphate dehydrogenase | NAD+ + D-Sorbitol 6-phosphate <=> H+ + D-Fructose 6-phosphate + NADH | cytosol | 1.1.1.140 | c3259 | -
Maltodextrin glucosidase (maltoheptaose) | Maltoheptaose + H2O => Maltohexaose + D-Glucose | cytosol | 3.2.1.20 | c0513 | -
Maltodextrin glucosidase (maltohexaose) | Maltohexaose + H2O => Maltopentaose + D-Glucose | cytosol | 3.2.1.20 | c0513 | -
Amylomaltase (maltopentaose) | Maltopentaose + Maltose => D-Glucose + Maltohexaose | cytosol | 2.4.1.25 | c4193 | -
Maltodextrin phosphorylase (maltohexaose) | Maltohexaose + Phosphate <=> Maltopentaose + D-Glucose 1-phosphate | cytosol | 2.4.1.1 | c4194 | -
Maltodextrin phosphorylase (maltopentaose) | Maltopentaose + Phosphate <=> Maltotetraose + D-Glucose 1-phosphate | cytosol | 2.4.1.1 | c4194 | -
Maltodextrin phosphorylase (maltoheptaose) | Maltoheptaose + Phosphate <=> Maltohexaose + D-Glucose 1-phosphate | cytosol | 2.4.1.1 | c4194 | -
Phosphoglucomutase | D-Glucose 1-phosphate <=> D-Glucose 6-phosphate | cytosol | 5.4.2.2, 5.4.2.5, 5.4.2.8 | c3247 or c0775 | -
Alpha,alpha-trehalose-phosphate synthase (UDP-forming) | D-Glucose 6-phosphate + UDPglucose => alpha,alpha'-Trehalose 6-phosphate + UDP + H+ | cytosol | 2.4.1.15 | c2310 | -
Trehalose-6-phosphate hydrolase | H2O + alpha,alpha'-Trehalose 6-phosphate => D-Glucose + D-Glucose 6-phosphate | cytosol | 3.2.1.122, 3.2.1.93 | c5338 | -
Trehalose-phosphatase | alpha,alpha'-Trehalose 6-phosphate + H2O => Trehalose + Phosphate | cytosol | 3.1.3.12 | c2311 | -
Alpha,alpha-trehalase | H2O + Trehalose => 2 D-Glucose | cytosol | 3.2.1.28 | c4330 | -
UDPglucose--hexose-1-phosphate uridylyltransferase | UDPglucose + alpha-D-Galactose 1-phosphate <=> UDPgalactose + D-Glucose 1-phosphate | cytosol | 2.7.7.12 | c0834 | -
UDPglucose 4-epimerase | UDPglucose <=> UDPgalactose | cytosol | 5.1.3.2 | c0835 | -
Amylomaltase (maltotetraose) | Maltotetraose + Maltose => Maltopentaose + D-Glucose | cytosol | 2.4.1.25 | c4193 | -
Maltodextrin glucosidase (maltopentaose) | H2O + Maltopentaose => D-Glucose + Maltotetraose | cytosol | 3.2.1.20, 3.2.1.74 | c0513 | -
Maltodextrin glucosidase (maltotetraose) | Maltotetraose + H2O => D-Glucose + Maltotriose | cytosol | - | c0513 | -
Amylomaltase (maltotriose) | Maltotriose + Maltose => Maltotetraose + D-Glucose | cytosol | 2.4.1.25 | c4193 | -
Maltodextrin glucosidase (maltotriose) | Maltotriose + H2O => D-Glucose + Maltose | cytosol | 3.2.1.20 | c0513 | -
Maltose O-acetyltransferase | Maltose + Acetyl-CoA <=> Acetyl-maltose + CoA | cytosol | 2.3.1.79 | c0577 | -
Alpha-amylase (periplasm) | 1,4-alpha-D-glucan => Maltohexaose | periplasm | - | c4392 | -
Arbutin 6-phosphate glucohydrolase | H2O + Arbutin 6-phosphate => Hydroquinone + D-Glucose 6-phosphate | cytosol | 3.2.1.86 | c3482 | -
Acetyl-CoA:acetoacetyl-CoA transferase | Acetyl-CoA + Acetoacetate => Acetoacetyl-CoA + Acetate | cytosol | 2.8.3.8, 2.8.3.9 | c2764 and c2765 | -
N-acetylmuramate 6-phosphate hydrolase | H2O + N-acetylmuramate 6-phosphate => N-Acetyl-D-glucosamine 6-phosphate + D-Lactate | cytosol | 4.2.1.126 | c2961 | -
N-acetylglucosamine-6-phosphate deacetylase | H2O + N-Acetyl-D-glucosamine 6-phosphate => Acetate + D-Glucosamine 6-phosphate | cytosol | 3.5.1.25 | c0752 | -
Glucosamine-6-phosphate deaminase | D-Glucosamine 6-phosphate + H2O => D-Fructose 6-phosphate + Ammonium | cytosol | 3.5.99.6 | c0753 | -
N-acetylmannosamine 6-phosphate epimerase | N-Acetyl-D-mannosamine 6-phosphate <=> N-Acetyl-D-glucosamine 6-phosphate | cytosol | 5.1.3.9 | c3977 | -
N-Acetylneuraminate lyase | N-Acetylneuraminate => Pyruvate + N-Acetyl-D-mannosamine | cytosol | 4.1.3.3 | c3979 | -
N-acetyl-D-mannosamine kinase | ATP + N-Acetyl-D-mannosamine => N-Acetyl-D-mannosamine 6-phosphate + H+ + ADP | cytosol | 2.7.1.60 | c3976 | -
Methylisocitrate lyase | methylisocitrate <=> Pyruvate + Succinate | cytosol | 4.1.3.30 | c0451 | -
Propanoyl-CoA: succinate CoA-transferase | Propanoyl-CoA + Succinate => Propionate (n-C3:0) + Succinyl-CoA | cytosol | 2.8.3.1 | c3498 | -
Acetate-CoA ligase (ADP-forming) | Propionate (n-C3:0) + ATP + CoA => Propanoyl-CoA + Phosphate + ADP | cytosol | 6.2.1.13 | c5064 | -
2-methylcitrate synthase | H2O + Propanoyl-CoA + Oxaloacetate => H+ + 2-Methylcitrate + CoA | cytosol | 2.3.3.5 | c0452 | -
2-methylcitrate dehydratase | 2-Methylcitrate => H2O + cis-2-Methylaconitate | cytosol | 4.2.1.79 | c0453 | -
2-methylisocitrate dehydratase | cis-2-Methylaconitate + H2O <=> methylisocitrate | cytosol | 4.2.1.99 | c0147 | -
Phosphate acetyltransferase | Propanoyl-CoA + Phosphate => Propanoyl phosphate + CoA | cytosol | 2.3.1.222, 2.3.1.8 | c2840 | -
Propionate kinase | Propanoyl phosphate + ADP <=> ATP + Propionate (n-C3:0) | cytosol | 2.7.2.15 | c4530 | -
Methylmalonyl-CoA mutase | Succinyl-CoA => (S)-Methylmalonyl-CoA | cytosol | - | c3498 | -
Methylmalonyl-CoA mutase | Succinyl-CoA => R Methylmalonyl CoA | cytosol | 5.4.99.2 | c3498 | -
Adenosine hydrolase | H2O + Adenosine => Adenine + D-Ribose | cytosol | 3.2.2.1, 3.2.2.7, 3.2.2.8 | rihC | -
Ribokinase | ATP + D-Ribose => alpha-D-Ribose 5-phosphate + ADP + H+ | cytosol | 2.7.1.15 | c4680 | -
Phosphopentomutase | alpha-D-Ribose 1-phosphate <=> alpha-D-Ribose 5-phosphate | cytosol | 5.4.2, 5.4.2.2, 5.4.2.7 | c4150 or c5467 | -
Ribose 5-phosphate phosphatase | H2O + alpha-D-Ribose 5-phosphate => Phosphate + D-Ribose | cytosol | - | c0907 | -
Alcohol dehydrogenase (glycerol) | H+ + D-Glyceraldehyde + NADH <=> Glycerol + NAD+ | cytosol | 1.1.1.21, 1.1.1.72 | c0465 | -
Glycerol dehydrogenase | Glycerol + NAD+ => H+ + NADH + Dihydroxyacetone | cytosol | 1.1.1.6 | c4904 | -
Dihydroxyacetone phosphotransferase | Phosphoenolpyruvate + Dihydroxyacetone => Dihydroxyacetone phosphate + Pyruvate | cytosol | 2.7.1.121 | c1658 and c1657 and c1656 and c2950 and c2951 | -
L-fuculose 1-phosphate aldolase | L-Fuculose 1-phosphate <=> Dihydroxyacetone phosphate + L-Lactaldehyde | cytosol | 4.1.2.17 | c3299 or c3368 | -
Glycerol-3-phosphate dehydrogenase (NADP) | NADP+ + Glycerol 3-phosphate <=> NADPH + H+ + Dihydroxyacetone phosphate | cytosol | 1.1.1.94 | c4430 | -
Rhamnulose-1-phosphate aldolase | L-Rhamnulose 1-phosphate <=> L-Lactaldehyde + Dihydroxyacetone phosphate | cytosol | 4.1.2.19 | c4851 | -
Tagatose-bisphosphate aldolase | D-Tagatose 1,6-biphosphate <=> Dihydroxyacetone phosphate + Glyceraldehyde 3-phosphate | cytosol | 4.1.2.40 | (c3887 and c3894) or (c2620 and c2621) | -
Lactaldehyde dehydrogenase | L-Lactaldehyde + H2O + NAD+ => 2 H+ + NADH + L-Lactate | cytosol | 1.2.1.22 | c1842 | -
Lacaldehyde reductase (S-propane-1,2-diol forming) | H+ + NADH + L-Lactaldehyde <=> (S)-Propane-1,2-diol + NAD+ | cytosol | 1.1.1.77 | c3367 | -
Glycerol kinase | ATP + Glycerol => H+ + ADP + Glycerol 3-phosphate | cytosol | 2.7.1.30 | c4878 | -
Glycerol-3-phosphatase | Glycerol 3-phosphate + H2O => Glycerol + Phosphate | cytosol | 3.1.3.2, 3.1.3.21 | c0907 | -
Aldehyde dehydrogenase (propanal, NADP) | H2O + NADP+ + Propanal => NADPH + Propionate (n-C3:0) + 2 H+ | cytosol | - | c4408 | -
Aldehyde dehydrogenase (butanal, NAD) | Butanal + NAD+ + H2O => 2 H+ + Butyrate (n-C4:0) + NADH | cytosol | - | - | -
Acetyl-CoA:butyrate-CoA transferase | Butyrate (n-C4:0) + Acetyl-CoA => Acetate + Butanoyl-CoA | cytosol | 2.8.3.8 | c2764 and c2765 | -
Allose kinase | ATP + D-Allose => H+ + D-Allose 6-phosphate + ADP | cytosol | 2.7.1.55 | c5090 | -
Allose 6-phosphate isomerase | D-Allose 6-phosphate <=> Allulose 6-phosphate | cytosol | 5.3.1.6 | c5096 | -
Allantoate amidohydrolase | Allantoate + 2 H2O + 2 H+ => CO2 + (-)-Ureidoglycolate + 2 Ammonium | cytosol | 3.5.3.9 | c0630 | -
Ureidoglycolate dehydrogenase | (-)-Ureidoglycolate + NAD+ => Oxalureate + NADH + H+ | cytosol | 1.1.1.154, 1.1.1.350 | c0631 | -
Altronate hydrolase | D-Altronate => H2O + 2-Dehydro-3-deoxy-D-gluconate | cytosol | 4.2.1.7 | c3849 | -
2-dehydro-3-deoxygluconokinase | ATP + 2-Dehydro-3-deoxy-D-gluconate => H+ + ADP + 2-Dehydro-3-deoxy-D-gluconate 6-phosphate | cytosol | 2.7.1.178, 2.7.1.45 | c4337 | -
L-arabinose isomerase | L-Arabinose <=> L-Ribulose | cytosol | 5.3.1.4, 5.3.1.5 | c0074 | -
L-ribulokinase (L-ribulose) | L-Ribulose + ATP => L-Ribulose 5-phosphate + ADP + H+ | cytosol | 2.7.1.16 | c0075 | -
L-ribulose-phosphate 4-epimerase | L-Ribulose 5-phosphate <=> D-Xylulose 5-phosphate | cytosol | 5.1.3.4 | c5288 or c4406 or c0073 | -
L-ascorbate 6-phosphate lactonase | H2O + L-ascorbate-6-phosphate => H+ + 3-keto-L-gulonate-6-phosphate | cytosol | 3.1.1, 3.1.1.- | c5280 | -
3-keto-L-gulonate 6-phosphate decarboxylase | 3-keto-L-gulonate-6-phosphate + H+ => CO2 + L-Xylulose 5-phosphate | cytosol | 4.1.1.85 | c5285 or c4404 | -
L-xylulose 5-phosphate 3-epimerase | L-Xylulose 5-phosphate => L-Ribulose 5-phosphate | cytosol | 5.-.-.-, 5.1.3.22 | c5287 | -
Cytidine hydrolase | H2O + Cytidine => D-Ribose + Cytosine | cytosol | 3.2.2.3, 3.2.2.8 | c2696 or c0735 or rihC | -
2,3-diaminopropionate amonnia lyase | H2O + 2,3-diaminopropionate => Pyruvate + 2 Ammonium | cytosol | 4.3.1.15 | c3449 | -
Diacetylchitobiose-6-phosphate hydrolase | H2O + diacetylchitobiose-6-phosphate => N-Acetyl-D-glucosamine + N-Acetyl-D-glucosamine 6-phosphate | cytosol | - | c2133 | -
Dihydropteridine reductase | NADPH + 3 H+ + 6,7-Dihydropteridine => 5,6,7,8-tetrahydropteridine + NADP+ | cytosol | 1.5.1.34 | c0664 | - Closed in the default model.
Dihydropteridine reductase (NADH) | 3 H+ + NADH + 6,7-Dihydropteridine => NAD+ + 5,6,7,8-tetrahydropteridine | cytosol | 1.5.1.34 | c0664 | - Closed in the default model.
2,5-diketo-D-gluconate reductase | NADPH + H+ + 2,5-diketo-D-gluconate => 2-Dehydro-L-gulonate + NADP+ | cytosol | - | c0244 or c3746 | -
2-Dehydro-L-gulonate reductase to gluconate (NADH) | H+ + 2-Dehydro-L-gulonate + NADH => NAD+ + D-Gluconate | cytosol | - | c4372 | -
5-dehydro-D-gluconate reductase | NADPH + H+ + 5-Dehydro-D-gluconate <=> NADP+ + D-Gluconate | cytosol | 1.1.1, 1.1.1.69 | c5367 | -
Gluconokinase | ATP + D-Gluconate => H+ + 6-Phospho-D-gluconate + ADP | cytosol | 2.7.1.12 | c5369 or c4225 | -
2-Dehydro-L-gulonate reductase to gluconate (NADPH) | NADPH + 2-Dehydro-L-gulonate + H+ => D-Gluconate + NADP+ | cytosol | - | c4372 | -
2-dehydro-L-gulonate reductase (NADH) | H+ + NADH + 2-Dehydro-L-gulonate => NAD+ + L-Idonate | cytosol | - | c4372 | -
L-idonate 5-dehydrogenase | NADH + 5-Dehydro-D-gluconate + H+ <=> L-Idonate + NAD+ | cytosol | 1.1.1.264, 1.1.1.366 | c5368 | -
2-dehydro-L-gulonate reductase (NADPH) | NADPH + 2-Dehydro-L-gulonate + H+ => L-Idonate + NADP+ | cytosol | - | c4372 | -
2,5-diketo-D-gluconate reductase (NADH) | H+ + 2,5-diketo-D-gluconate + NADH => 5-Dehydro-D-gluconate + NAD+ | cytosol | - | c4372 | -
L-indonate 5-dehydrogenase (NADP) | NADPH + H+ + 5-Dehydro-D-gluconate => NADP+ + L-Idonate | cytosol | 1.1.1.264 | c5368 | -
2,5-diketo-D-gluconate reductase (NADPH) | NADPH + H+ + 2,5-diketo-D-gluconate => 5-Dehydro-D-gluconate + NADP+ | cytosol | 1.1.1, 1.1.1.215 | c4372 | -
2,3 dioxo-L-gulonate reductase | 2,3-Dioxo-L-gulonate + NADH + H+ => 3-Dehydro-L-gulonate + NAD+ | cytosol | 1.1.1.130 | c4396 | -
3-keto-L-gulonate kinase | 3-Dehydro-L-gulonate + ATP => H+ + 3-keto-L-gulonate-6-phosphate + ADP | cytosol | 2.7.1.53 | c4403 | -
D(-)-tartrate dehydratase | D-tartrate => H2O + Oxaloacetate | cytosol | 4.2.1.81 | c2004 | -
L-fucose isomerase | L-Fucose <=> L-fuculose | cytosol | 5.3.1.3 | c3371 | -
Fructose-1-phosphate kinase | D-Fructose 1-phosphate + ATP => H+ + D-Fructose 1,6-bisphosphate + ADP | cytosol | 2.7.1.56 | c2703 | -
Glycerol-2-phosphate phosphatase | H2O + Glycerol 2-phosphate => Glycerol + Phosphate | cytosol | 3.1.3.19 | c3059 | -
Glycerol 2-phosphate phosphatase (periplasmic) | H2O + Glycerol 2-phosphate => Phosphate + Glycerol | periplasm | 3.1.3.19 | c5045 | -
Galactarate dehydratase | D-Galactarate => H2O + 5-Dehydro-4-deoxy-D-glucarate | cytosol | 4.2.1.42 | c3883 | -
5-dehydro-4-deoxyglucarate aldolase | 5-Dehydro-4-deoxy-D-glucarate => Pyruvate + 2-Hydroxy-3-oxopropanoate | cytosol | 4.1.2.20 | c3881 | -
Hydroxypyruvate isomerase | Hydroxypyruvate <=> 2-Hydroxy-3-oxopropanoate | cytosol | 5.3.1.22 | c0623 | -
Tartronate semialdehyde reductase | H+ + NADH + 2-Hydroxy-3-oxopropanoate <=> (R)-Glycerate + NAD+ | cytosol | 1.1.1, 1.1.1.60 | c0624 or c3880 | -
L-galactonate oxidoreductase | L-Galactonate + NAD+ => D-Tagaturonate + NADH + H+ | cytosol | 1.1.1. | c5437 | -
Glucuronate isomerase (D-galacturonate) | D-Galacturonate <=> D-Tagaturonate | cytosol | 5.3.1.12 | c3850 | -
Tagaturonate reductase | NAD+ + D-Altronate <=> H+ + D-Tagaturonate + NADH | cytosol | 1.1.1.58 | uxaB | -
Galactonate dehydratase | D-Galactonate => 2-Dehydro-3-deoxy-D-galactonate + H2O | cytosol | 4.2.1.140, 4.2.1.6 | dgoD | -
2-dehydro-3-deoxygalactonokinase | 2-Dehydro-3-deoxy-D-galactonate + ATP => H+ + 2-Dehydro-3-deoxy-D-galactonate 6-phosphate + ADP | cytosol | 2.7.1.178, 2.7.1.58 | c4615 | -
Aldose-1-epimerase | beta D-Galactose => D-Galactose | periplasm | 5.1.3.3 | c0832 | -
A-galactosidase (melibiose) | Melibiose + H2O => D-Galactose + D-Glucose | cytosol | 3.2.1.22 | c5124 | -
Galactokinase | ATP + D-Galactose <=> H+ + ADP + alpha-D-Galactose 1-phosphate | cytosol | 2.7.1.6 | c2570 or c0833 | -
Glucarate dehydratase | D-Glucarate => H2O + 5-Dehydro-4-deoxy-D-glucarate | cytosol | 4.2.1.40 | c3352 or gudD | -
Galactitol-1-phosphate dehydrogenase | NAD+ + Galactitol 1-phosphate <=> H+ + NADH + D-Tagatose 6-phosphate | cytosol | 1.1.1.251, 1.1.1. | c2616 | -
Phosphofructokinase | ATP + D-Tagatose 6-phosphate => H+ + ADP + D-Tagatose 1,6-biphosphate | cytosol | 2.7.1.11, 2.7.1.144, 2.7.1.56 | c4867 | -
Glucuronate isomerase (D-glucuronate) | D-Glucuronate <=> D-Fructuronate | cytosol | 5.3.1.12 | c3850 | -
Mannonate oxidoreductase | NAD+ + D-Mannonate <=> D-Fructuronate + NADH + H+ | cytosol | 1.1.1.57 | c5403 | -
Hydroxypyruvate reductase (NADH) | H+ + NADH + Hydroxypyruvate => (R)-Glycerate + NAD+ | cytosol | 1.1.1.26, 1.1.1.29, 1.1.1.81 | c1295 or c4372 | -
Hydroxypyruvate reductase (NADPH) | NADPH + H+ + Hydroxypyruvate => (R)-Glycerate + NADP+ | cytosol | 1.1.1, 1.1.1.79, 1.1.1.81 | c1295 or c4372 | -
Acetyl-CoA:hexanoate-CoA transferase | Hexanoate (n-C6:0) + Acetyl-CoA => Hexanoyl-CoA (n-C6:0CoA) + Acetate | cytosol | 2.8.3.8 | c2764 and c2765 | -
B-galactosidase | Lactose + H2O => D-Galactose + D-Glucose | cytosol | 3.2.1.108, 3.2.1.23 | c0459 | -
B-galactosidase | H2O + Lactose => D-Galactose + D-Glucose | periplasm | 3.2.1.108, 3.2.1.23 | c2663 | -
Lyxose isomerase | L-Lyxose => L-Xylulose | cytosol | 5.3.1.- | c4852 | -
L-xylulokinase | ATP + L-Xylulose => L-Xylulose 5-phosphate + ADP + H+ | cytosol | 2.7.1.53 | c0075 or c4403 | -
Malate decarboxylating oxidoreductase (decarboxylating) | NAD+ + D-Malate => CO2 + NADH + Pyruvate | cytosol | 1.1.1.83 | c2207 | -
D-mannonate hydrolyase | D-Mannonate => 2-Dehydro-3-deoxy-D-gluconate + H2O | cytosol | 4.2.1.8 | c5402 | -
2-Oxobutanoate formate lyase | 2-Oxobutanoate + CoA => Propanoyl-CoA + Formate | cytosol | 2.3.1, 2.3.1.54 | ((c1038 and pflB) and c3103) or (c1038 and pflB) or (c1038 and c3872) | -
Formyl-CoA Transferase | Oxalate + Formyl-CoA <=> Oxalyl-CoA + Formate | cytosol | 2.8.3.16 | c2910 | -
Oxalyl-CoA decarboxylase | H+ + Oxalyl-CoA => CO2 + Formyl-CoA | cytosol | 4.1.1.8 | c2909 | -
Phosphoglycolate phosphatase | 2-Phosphoglycolate + H2O => Glycolate + Phosphate | cytosol | 3.1.3.18 | c4155 | -
Glycolate oxidase | Ubiquinone-8 + Glycolate => Glyoxylate + Ubiquinol-8 | cytosol | - | c3709 and glcF and glcE | -
Glycolate oxidase | Menaquinone 8 + Glycolate => Menaquinol 8 + Glyoxylate | cytosol | - | c3709 and glcF and glcE | -
Glycolate oxidase | Glycolate + 2-Demethylmenaquinone 8 => 2-Demethylmenaquinol 8 + Glyoxylate | cytosol | - | c3709 and glcF and glcE | -
Phytase (periplasm) | myo-Inositol hexakisphosphate + 6 H2O => myo-Inositol + 6 Phosphate | periplasm | - | c1121 | -
Phosphomannomutase | D-Mannose 1-phosphate <=> D-Mannose 6-phosphate | cytosol | 5.4.2.8 | c2573 | -
Mannose 6-phosphate phosphatase | H2O + D-Mannose 6-phosphate => D-Mannose + Phosphate | cytosol | - | c0907 | -
Hexokinase (D-mannose:ATP) | D-Mannose + ATP => H+ + D-Mannose 6-phosphate + ADP | cytosol | 2.7.1.1, 2.7.1.7 | - | -
Phosphopentomutase 2 (deoxyribose) | 2-Deoxy-D-ribose 1-phosphate <=> 2-Deoxy-D-ribose 5-phosphate | cytosol | 5.4.2.7 | c5467 | -
Deoxyribose-phosphate aldolase | 2-Deoxy-D-ribose 5-phosphate => Acetaldehyde + Glyceraldehyde 3-phosphate | cytosol | 4.1.2.4 | c5465 | -
Aldehyde dehydrogenase (acetaldehyde, NADP) | NADP+ + H2O + Acetaldehyde => NADPH + 2 H+ + Acetate | cytosol | 1.2.1.-, 1.2.1.4, 1.2.1.5 | c4408 | -
Ribose 1-phosphokinase | ATP + alpha-D-Ribose 1-phosphate => H+ + D-Ribose 1,5-bisphosphate + ADP | cytosol | - | - | -
Ribose-1,5-bisphosphokinase | ATP + D-Ribose 1,5-bisphosphate => 5-Phospho-alpha-D-ribose 1-diphosphate + ADP | cytosol | 2.7.4.23 | phnN | -
Ribose 5-phosphate phosphatase | H2O + alpha-D-Ribose 5-phosphate => Phosphate + D-Ribose | periplasm | - | c5045 | -
L-rhamnose isomerase | L-Rhamnose <=> L-Rhamnulose | cytosol | 5.3.1.14 | c4852 | -
Rhamnulokinase | ATP + L-Rhamnulose => H+ + ADP + L-Rhamnulose 1-phosphate | cytosol | 2.7.1.5 | c4853 | -
L(+)-tartrate dehydratase | L-tartrate => H2O + Oxaloacetate | cytosol | 4.2.1.32 | c3812 and c3813 | -
Taurine dioxygenase | O2 + Taurine + 2-Oxoglutarate => CO2 + H+ + Succinate + Sulfite + Aminoacetaldehyde | cytosol | 1.14.11.17 | c0476 | -
Alpha,alpha-trehalase (periplasm) | H2O + Trehalose => 2 D-Glucose | periplasm | 3.2.1.28 | c1654 | -
UDP-N-acetyl-D-galactosamine pyrophosphohydrolase (periplasm) | UDP-N-acetyl-D-galactosamine + H2O => N-Acetyl-D-galactosamine 1-phosphate + UMP + 2 H+ | periplasm | 3.6.1.45 | c0600 | -
N-acetyl-D-galactosamine 1-phosphatase (periplasm) | H2O + N-Acetyl-D-galactosamine 1-phosphate => N-Acetyl-D-galactosamine + Phosphate | periplasm | 3.1.3.10 | - | -
UDP-N-acetyl-D-glucosamine pyrophosphohydrolase (periplasm) | UDP-N-acetyl-D-glucosamine + H2O => 2 H+ + N-Acetyl-D-glucosamine 1-phosphate + UMP | periplasm | 3.6.1.45 | c0600 | -
N-acetyl-D-glucosamine 1-phosphatase (periplasm) | H2O + N-Acetyl-D-glucosamine 1-phosphate => Phosphate + N-Acetyl-D-glucosamine | periplasm | 3.1.3.10 | - | -
UDPgalactose pyrophosphohydrolase | UDPgalactose + H2O => alpha-D-Galactose 1-phosphate + 2 H+ + UMP | periplasm | 3.6.1.45 | c0600 | -
D-galactose 1-phosphatase | H2O + alpha-D-Galactose 1-phosphate => Phosphate + D-Galactose | periplasm | 3.1.3.94 | c1137 | -
UDPglucose pyrophosphohydrolase | H2O + UDPglucose => D-Glucose 1-phosphate + UMP + 2 H+ | periplasm | 3.6.1.45, 3.6.1.8, 3.6.1.9 | c0600 | -
UDP-D-glucuronate pyrophosphohydrolase (periplasm) | H2O + UDP-D-glucuronate => D-Glucuronate 1-phosphate + 2 H+ + UMP | periplasm | - | c0600 | -
Glucuronate 1-phosphate phosphatase (periplasm) | D-Glucuronate 1-phosphate + H2O => D-Glucuronate + Phosphate | periplasm | - | - | -
Uridine hydrolase | H2O + Uridine => Uracil + D-Ribose | cytosol | 3.2.2.3 | c2696 or c0735 or rihC | -
Xylose isomerase | D-Xylose <=> D-Xylulose | cytosol | 5.3.1.5 | c4385 | -
Xylulokinase | ATP + D-Xylulose => H+ + D-Xylulose 5-phosphate + ADP | cytosol | 2.7.1.17 | c0075 or c4384 | -
Deoxyribokinase | ATP + 2-Deoxy-D-ribose => H+ + 2-Deoxy-D-ribose 5-phosphate + ADP | cytosol | 2.7.1.15 | c0331 | -
D Tagatose 1 phosphate kinase | D-Tagatose-1-phosphate + ATP => D-Tagatose 1,6-biphosphate + ADP + H+ | cytosol | - | c2121 | -
ARGD | L-Arginine + H2O => L-Citrulline + Ammonium | cytosol | - | c5350 | -
Chitobiose-6-phosphate hydrolase | chitobiose-6-phosphate + H2O => N-Acetyl-D-glucosamine 6-phosphate + N-Acetyl-D-glucosamine | cytosol | - | c2133 | - Closed in the default model.
Salicin hydrolase | Salicin + H2O => 2 Hydroxymethyl phenol + D-Glucose | cytosol | 3.2.1.21 | c1955 | -
Cellobiose hydrolase | Cellobiose 6 phosphate => D-Glucose + D-Glucose 6-phosphate | cytosol | 3.2.1.86 | c1955 | -
Cellobiose hydrolase | Cellobiose => 2 D-Glucose | cytosol | 3.2.1.21, 3.2.1.74 | c1955 | -
L-fucose isomerase | D-Arabinose <=> D-Ribulose | cytosol | 5.3.1.3 | c3371 | -
Galactosamine-6-phosphate isomerase | N Acetyl D galactosamine 6 phosphate => D-Tagatose 6-phosphate | cytosol | - | c3898 | -